Glycerophospholipid metabolism - Leptotrichia sp. oral taxon 212
KEGG pathway leo00564
Organism: Leptotrichia sp. oral taxon 212 (Prokaryotes > Bacteria > Fusobacteriota > Leptotrichia)
The steps and any description are KEGG's general ones. This genome's genes are matched to them by orthology.
Only part of this genome's gene assignments is listed here.
Class: Metabolism > Lipid metabolism

Reactions:
- 1,2-Diacyl-sn-glycerol => Phosphatidate. ATP + 1,2-Diacyl-sn-glycerol <=> ADP + Phosphatidate (R02240, EC 2.7.1.107). Catalysed by diacylglycerol kinase (ATP): AMK43_04105.
- Phosphatidylglycerol => Cardiolipin. 2 Phosphatidylglycerol <=> Cardiolipin + Glycerol (R07390, EC 2.7.8.-). Catalysed by cardiolipin synthase A/B: AMK43_07160.
